# One carbon pool by folate - Salinibacter ruber M8
KEGG pathway srm00670
Organism: Salinibacter ruber M8 (Prokaryotes > Bacteria > Rhodothermota > Salinibacter)
Derived from the reference map by orthology, which does not show that the pathway is active here.
Class: Metabolism > Metabolism of cofactors and vitamins

Cysteine biosynthesis, homocysteine + serine => cysteine (module M00338, complete in this genome):
(1) L-Serine + L-Homocysteine => L-Cystathionine. L-Serine + L-Homocysteine <=> L-Cystathionine + H2O (R01290, EC 4.2.1.22). Catalysed by cystathionine beta-synthase: cysK (SRM_01301), cysB (SRM_03001).
(2) L-Cystathionine => L-Cysteine. L-Cystathionine + H2O <=> L-Cysteine + Ammonia + 2-Oxobutanoate (R01001, EC 4.4.1.1). Catalysed by cystathionine gamma-lyase: sufS (SRM_02583); cystathionine gamma-lyase / homocysteine desulfhydrase: metB (SRM_01563).

Methionine degradation (module M00035, partly present):
(1) L-Methionine => S-Adenosyl-L-methionine. Orthophosphate + Diphosphate + S-Adenosyl-L-methionine <=> ATP + L-Methionine + H2O (R00177, EC 2.5.1.6). Catalysed by S-adenosylmethionine synthetase: metK (SRM_02966).
(2) S-Adenosyl-L-methionine => S-Adenosyl-L-homocysteine. Reaction R04858. No gene is listed for this step.
(3) S-Adenosyl-L-homocysteine => L-Homocysteine. S-Adenosyl-L-homocysteine + H2O <=> Adenosine + L-Homocysteine (R00192, EC 3.13.2.1). Catalysed by adenosylhomocysteinase: ahcY (SRM_01319).
(4) L-Serine + L-Homocysteine => L-Cystathionine. Reaction R01290 (cysK, cysB), as in step 1 of module M00338.

C1-unit interconversion, prokaryotes (module M00140, partly present):
(1) Tetrahydrofolate <=> 5,10-Methylenetetrahydrofolate. 5,10-Methylenetetrahydrofolate + Glycine + H2O <=> Tetrahydrofolate + L-Serine (R00945, EC 2.1.2.1). Catalysed by glycine hydroxymethyltransferase: glyA (SRM_00954).
(2) 5,10-Methylenetetrahydrofolate <=> 5,10-Methenyltetrahydrofolate. 5,10-Methylenetetrahydrofolate + NADP+ <=> 5,10-Methenyltetrahydrofolate + NADPH (R01220, EC 1.5.1.5). Catalysed by methylenetetrahydrofolate dehydrogenase (NADP+) / methenyltetrahydrofolate cyclohydrolase: folD (SRM_02047).
(3) 5,10-Methenyltetrahydrofolate <=> 10-Formyltetrahydrofolate. 5,10-Methenyltetrahydrofolate + H2O <=> 10-Formyltetrahydrofolate + H+ (R01655, EC 3.5.4.9). Catalysed by methylenetetrahydrofolate dehydrogenase (NADP+) / methenyltetrahydrofolate cyclohydrolase: folD.
(4) 10-Formyltetrahydrofolate <=> Tetrahydrofolate. Reaction R00943. No gene is listed for this step.

Further reactions:
  Tetrahydrofolate <=> 5,10-Methylenetetrahydrofolate. [Protein]-S8-aminomethyldihydrolipoyllysine + Tetrahydrofolate <=> Dihydrolipoylprotein + 5,10-Methylenetetrahydrofolate + Ammonia (R04125, EC 2.1.2.10). Catalysed by glycine cleavage system T protein (aminomethyltransferase): gcvT (SRM_01817).
  5,10-Methylenetetrahydrofolate <=> Dihydrofolate. dUMP + 5,10-Methylenetetrahydrofolate <=> Dihydrofolate + dTMP (R02101, EC 2.1.1.45). Catalysed by thymidylate synthase: thyA (SRM_00497).
  Dihydrofolate <=> Tetrahydrofolate. Tetrahydrofolate + NAD+ <=> Dihydrofolate + NADH + H+ (R00936, EC 1.5.1.3). Catalysed by dihydrofolate reductase: dfrA (SRM_00491).
  Dihydrofolate <=> Tetrahydrofolate. Tetrahydrofolate + NADP+ <=> Dihydrofolate + NADPH + H+ (R00939, EC 1.5.1.3). Catalysed by dihydrofolate reductase: dfrA.
  5,10-Methylenetetrahydrofolate => 5-Methyltetrahydrofolate. 5-Methyltetrahydrofolate + NAD+ <=> 5,10-Methylenetetrahydrofolate + NADH + H+ (R07168, EC 1.5.1.54). Catalysed by methylenetetrahydrofolate reductase (NADH): metF (SRM_02313).
  5,10-Methenyltetrahydrofolate => Folinic acid. Folinic acid <=> 5,10-Methenyltetrahydrofolate + H2O (R02300, EC 2.1.2.10). Catalysed by glycine cleavage system T protein (aminomethyltransferase): gcvT.
  Folinic acid => 5,10-Methenyltetrahydrofolate. ATP + Folinic acid + H+ <=> ADP + Orthophosphate + 5,10-Methenyltetrahydrofolate (R02301, EC 6.3.3.2). Catalysed by 5-formyltetrahydrofolate cyclo-ligase: SRM_00441, SRM_01831.
  5,10-Methenyltetrahydrofolate => Tetrahydrofolate. 5'-Phosphoribosylglycinamide + 5,10-Methenyltetrahydrofolate + H2O <=> 5'-Phosphoribosyl-N-formylglycinamide + Tetrahydrofolate (R04326, EC 2.1.2.2). Catalysed by phosphoribosylglycinamide formyltransferase 1: purN (SRM_01840).
  10-Formyltetrahydrofolate <=> Tetrahydrofolate. 10-Formyltetrahydrofolate + 5'-Phosphoribosylglycinamide <=> Tetrahydrofolate + 5'-Phosphoribosyl-N-formylglycinamide (R04325, EC 2.1.2.2). Catalysed by phosphoribosylglycinamide formyltransferase 1: purN.
  10-Formyltetrahydrofolate <=> Tetrahydrofolate. 10-Formyltetrahydrofolate + 1-(5'-Phosphoribosyl)-5-amino-4-imidazolecarboxamide <=> Tetrahydrofolate + 1-(5'-Phosphoribosyl)-5-formamido-4-imidazolecarboxamide (R04560, EC 2.1.2.3). Catalysed by phosphoribosylaminoimidazolecarboxamide formyltransferase / IMP cyclohydrolase: purH (SRM_01841).
  Folate => Tetrahydrofolate. Tetrahydrofolate + 2 NAD+ <=> Folate + 2 NADH + 2 H+ (R00937, EC 1.5.1.3). Catalysed by dihydrofolate reductase: dfrA.
  Folate => Tetrahydrofolate. Tetrahydrofolate + 2 NADP+ <=> Folate + 2 NADPH + 2 H+ (R00940, EC 1.5.1.3). Catalysed by dihydrofolate reductase: dfrA.
  Folate <=> Dihydrofolate. Dihydrofolate + NAD+ <=> Folate + NADH + H+ (R02235, EC 1.5.1.3). Catalysed by dihydrofolate reductase: dfrA.
  Folate <=> Dihydrofolate. Dihydrofolate + NADP+ <=> Folate + NADPH + H+ (R02236, EC 1.5.1.3). Catalysed by dihydrofolate reductase: dfrA.

Other genes on the map:
  gcvP (SRM_01446): Glycine dehydrogenase [decarboxylating] [K00281; EC 1.4.4.2]
  pdhD (SRM_01803): Dihydrolipoyl dehydrogenase [K00382; EC 1.8.1.4]
  gcvH (SRM_02293): glycine cleavage system H protein [K02437]

Modules complete in this genome:
  Tetrahydrofolate biosynthesis, GTP => THF (M00126)
  Cysteine biosynthesis, homocysteine + serine => cysteine (M00338)
  Glycine cleavage system (M00621)
